A KEGG organism pathway
Organism: Thermotoga maritima Tma200 (Prokaryotes > Bacteria > Thermotogota > Thermotoga)
Derived from the reference map by orthology, which does not show that the pathway is active here.

## Reaction sequence 1 (genes listed for only part of it)
1) D-Glucose 1-phosphate => UDP-glucose. Reaction R00289. No gene is listed for this step.
2) UDP-glucose => Amylose. Reaction R00292. No gene is listed for this step.
3) From the substrate of step 1: D-Glucose 1-phosphate => ADP-glucose. ATP + D-Glucose 1-phosphate <=> Diphosphate + ADP-glucose (R00948, EC 2.7.7.27). Catalysed by glucose-1-phosphate adenylyltransferase: THMC_0246, THMC_0247.
4) ADP-glucose => Amylose. ADP-glucose + Amylose <=> ADP + Amylose (R02421, EC 2.4.1.21). Catalysed by starch synthase: THMC_0917.
5) Amylose <=> Starch (R02110, EC 2.4.1.18). Catalysed by 1,4-alpha-glucan branching enzyme: THMC_1468.

## Further reactions
* Starch => D-Glucose 1-phosphate. Starch + Orthophosphate <=> Amylose + D-Glucose 1-phosphate (R02111, EC 2.4.1.1). Catalysed by glycogen phosphorylase: THMC_1193; 4-alpha-glucanotransferase: THMC_0372; pullulanase: THMC_1888.
* D-Glucose => D-Glucose 6-phosphate. ATP + D-Glucose <=> ADP + D-Glucose 6-phosphate (R00299, EC 2.7.1.2). Catalysed by glucokinase: THMC_1501.
* D-Glucose + ADP-glucose => alpha,alpha-Trehalose. ADP-glucose + D-Glucose <=> alpha,alpha-Trehalose + ADP (R08946, EC 2.4.1.245). Catalysed by trehalose synthase: THMC_0397.
* D-Glucose + UDP-glucose => alpha,alpha-Trehalose. UDP-glucose + D-Glucose <=> alpha,alpha-Trehalose + UDP (R11306, EC 2.4.1.245). Catalysed by trehalose synthase: THMC_0397.
* D-Glucose 6-phosphate <=> D-Fructose 6-phosphate (R00771, EC 5.3.1.9). Catalysed by glucose-6-phosphate isomerase: THMC_1412.
* Cellobiose => D-Glucose. Cellobiose + H2O <=> 2 D-Glucose (R00306, EC 3.2.1.21). Catalysed by beta-glucosidase: THMC_0021; beta-glucosidase: THMC_1897.
* Cellobiose => D-Glucose 1-phosphate + D-Glucose. Cellobiose + Orthophosphate <=> D-Glucose 1-phosphate + D-Glucose (R00952, EC 2.4.1.20). Catalysed by cellobiose phosphorylase: THMC_1898.
* 6-Phospho-beta-D-glucosyl-(1,4)-D-glucose => D-Glucose 6-phosphate + D-Glucose. 6-Phospho-beta-D-glucosyl-(1,4)-D-glucose + H2O <=> D-Glucose + D-Glucose 6-phosphate (R00839, EC 3.2.1.86). Catalysed by 6-phospho-beta-glucosidase: THMC_1306.
* Cellulose => Cellodextrin. Cellulose + H2O <=> Cellulose + Cellodextrin (R11307, EC 3.2.1.4). Catalysed by endoglucanase: THMC_1558, THMC_1793, THMC_1794.
* Cellodextrin => Cellobiose + D-Glucose. Cellodextrin + (n-2) H2O <=> (n-2) D-Glucose + Cellobiose (R02887, EC 3.2.1.21). Catalysed by beta-glucosidase: THMC_0021; beta-glucosidase: THMC_1897.
* Cellodextrin <=> Cellobiose (R11308, EC 3.2.1.4). Catalysed by endoglucanase: THMC_1558, THMC_1793, THMC_1794.
* Starch <=> Dextrin + Maltose (R02112, EC 3.2.1.1, 3.2.1.133). Catalysed by alpha-amylase: THMC_1691, THMC_1883; cyclomaltodextrinase / maltogenic alpha-amylase / neopullulanase: THMC_1879.
* Maltose => D-Glucose + Amylose. Amylose + n D-Glucose <=> n Maltose (R05196, EC 2.4.1.25). Catalysed by 4-alpha-glucanotransferase: THMC_0372.
* Cyclomaltodextrin => Maltodextrin. Cyclomaltodextrin + H2O <=> Maltodextrin (R03122, EC 3.2.1.54). Catalysed by cyclomaltodextrinase / maltogenic alpha-amylase / neopullulanase: THMC_1879.
* Maltodextrin => Maltose. Maltodextrin + H2O <=> Maltose (R11262, EC 3.2.1.1, 3.2.1.133). Catalysed by alpha-amylase: THMC_1691, THMC_1883; cyclomaltodextrinase / maltogenic alpha-amylase / neopullulanase: THMC_1879.
* Sucrose => D-Glucose + D-Fructose. Sucrose + H2O <=> D-Fructose + D-Glucose (R00801, EC 3.2.1.26). Catalysed by beta-fructofuranosidase: THMC_1443.
* D-Fructose => D-Fructose 6-phosphate. ATP + D-Fructose <=> ADP + D-Fructose 6-phosphate (R00760, EC 2.7.1.4). Catalysed by fructokinase: THMC_0303.
* Sucrose 6-phosphate => D-Fructose + D-Glucose 6-phosphate. Sucrose 6-phosphate + H2O <=> D-Fructose + D-Glucose 6-phosphate (R03921, EC 3.2.1.26). Catalysed by beta-fructofuranosidase: THMC_1443.
* beta-D-Glucoside => D-Glucose. beta-D-Glucoside + H2O <=> D-Glucose + ROH (R03527, EC 3.2.1.21). Catalysed by beta-glucosidase: THMC_0021; beta-glucosidase: THMC_1897.

## Compounds on the reference map, across all species
UDP-glucose; D-Glucose; D-Fructose 6-phosphate; Sucrose; D-Glucose 6-phosphate; D-Fructose; D-Glucose 1-phosphate; Cellobiose; Maltose; Isomaltose; Starch; Dextran; GDP-glucose; ADP-glucose; CDP-glucose; beta-D-Glucose 1-phosphate; alpha,alpha'-Trehalose 6-phosphate; Amylose; Dextrin; Cellulose; beta-D-Glucoside; 1,3-beta-D-Glucan; Cyclomaltodextrin; alpha,alpha-Trehalose; alpha-D-Glucose 1,6-bisphosphate; Levanbiose; Cellodextrin; Maltodextrin; Sucrose 6'-phosphate; Maltose 6'-phosphate; (2,1-beta-D-Fructosyl)n; 6-Phospho-beta-D-glucosyl-(1,4)-D-glucose; 3-Ketosucrose; Levan; 1-alpha-D-[(1->4)-alpha-D-Glucosyl](n-1)-alpha-D-glucopyranoside; Sucrose 6-phosphate; alpha-Maltose 1-phosphate

Name of this pathway: Starch and sucrose metabolism - Thermotoga maritima Tma200
KEGG pathway tmx00500
Class: Metabolism > Carbohydrate metabolism

## Modules complete in this genome
* Glycogen biosynthesis, glucose-1P => glycogen/starch (M00854)

## Related pathways
* Glycolysis / Gluconeogenesis; Amino sugar and nucleotide sugar metabolism
